Cardiolipin Biosynthesis CL(18:0/18:0/22:6(4Z,7Z,10Z,13Z,16Z,19Z)/18:1(9Z)) (SMP0093563, PW094584)

Organism: Rattus norvegicus
Category: Metabolic

Summary:
Cardiolipin (CL) is an important component of the inner mitochondrial membrane where it constitutes about 20% of the total lipid composition. It is essential for the optimal function of numerous enzymes that are involved in mitochondrial energy metabolism (Wikipedia). Cardiolipin biosynthesis occurs mainly in the mitochondria, but there also exists an alternative synthesis route for CDP-diacylglycerol that takes place in the endoplasmic reticulum. This second route may supplement this pathway. All membrane-localized enzymes are coloured dark green in the image. First, dihydroxyacetone phosphate (or glycerone phosphate) from glycolysis is used by the cytosolic enzyme glycerol-3-phosphate dehydrogenase [NAD(+)] to synthesize sn-glycerol 3-phosphate. Second, the mitochondrial outer membrane enzyme glycerol-3-phosphate acyltransferase esterifies an acyl-group to the sn-1 position of sn-glycerol 3-phosphate to form 1-acyl-sn-glycerol 3-phosphate (lysophosphatidic acid or LPA). Third, the enzyme 1-acyl-sn-glycerol-3-phosphate acyltransferase converts LPA into phosphatidic acid (PA or 1,2-diacyl-sn-glycerol 3-phosphate) by esterifying an acyl-group to the sn-2 position of the glycerol backbone. PA is then transferred to the inner mitochondrial membrane to continue cardiolipin synthesis. Fourth, magnesium-dependent phosphatidate cytidylyltransferase catalyzes the conversion of PA into CDP-diacylglycerol. Fifth, CDP-diacylglycerol--glycerol-3-phosphate 3-phosphatidyltransferase synthesizes phosphatidylglycerophosphate (PGP). Sixth, phosphatidylglycerophosphatase and protein-tyrosine phosphatase dephosphorylates PGP to form phosphatidylglycerol (PG). Last, cardiolipin synthase catalyzes the synthesis of cardiolipin by transferring a phosphatidyl group from a second CDP-diacylglycerol to PG. It requires a divalent metal cation cofactor.

Proteins:
Phosphatidate cytidylyltransferase (Cds2, G3V8W2); Phosphatidylglycerophosphatase and protein-tyrosine phosphatase 1 (Ptpmt1, G3V7B6); CDP-diacylglycerol--glycerol-3-phosphate 3-phosphatidyltransferase (Pgs1, D4A5W8); Cardiolipin synthase (CMP-forming) (Crls1, Q5U2V5); Glycerol-3-phosphate dehydrogenase [NAD(+)] (Gpd1l, D3ZAP9); Glycerol-3-phosphate acyltransferase 2, mitochondrial (Gpat2, D3ZI76); 1-acylglycerol-3-phosphate O-acyltransferase 1

Metabolites:
CDP-DG(18:0/18:0); CDP-DG(22:6(4Z,7Z,10Z,13Z,16Z,19Z)/18:1(9Z)); CL(18:0/18:0/22:6(4Z,7Z,10Z,13Z,16Z,19Z)/18:1(9Z)); Coenzyme A; Cytidine monophosphate; Cytidine triphosphate; Dihydroxyacetone phosphate; Glycerol 3-phosphate; Hydrogen Ion; LPA(18:0/0:0); NAD; NADH; PA(18:0/18:0); PG(18:0/18:0); PGP(18:0/18:0); Phosphate; Pyrophosphate; Stearoyl-CoA; Water

Reactions:
1. NADH + Dihydroxyacetone phosphate + Hydrogen Ion => NAD + Glycerol 3-phosphate; catalysed by Glycerol-3-phosphate dehydrogenase [NAD(+)], cytoplasmic (Gpd1l)
2. Stearoyl-CoA + Glycerol 3-phosphate => Coenzyme A + LPA(18:0/0:0); catalysed by Glycerol-3-phosphate acyltransferase 2, mitochondrial (Gpat2)
3. Stearoyl-CoA + LPA(18:0/0:0) => Coenzyme A + PA(18:0/18:0); catalysed by 1-acylglycerol-3-phosphate O-acyltransferase 1
4. Transport: PA(18:0/18:0) [Mitochondrial Outer Membrane] => PA(18:0/18:0) [Mitochondrial Inner Membrane]
5. Cytidine triphosphate + PA(18:0/18:0) => Pyrophosphate + CDP-DG(18:0/18:0); catalysed by Phosphatidate cytidylyltransferase (Cds2); EC 2.7.7.41
6. CDP-DG(18:0/18:0) + Glycerol 3-phosphate => Cytidine monophosphate + PGP(18:0/18:0); catalysed by CDP-diacylglycerol--glycerol-3-phosphate 3-phosphatidyltransferase (Pgs1); EC 2.7.8.5
7. Water + PGP(18:0/18:0) => PG(18:0/18:0) + Phosphate; catalysed by Phosphatidylglycerophosphatase and protein-tyrosine phosphatase 1 (Ptpmt1)
8. CDP-DG(22:6(4Z,7Z,10Z,13Z,16Z,19Z)/18:1(9Z)) + PG(18:0/18:0) => Cytidine monophosphate + CL(18:0/18:0/22:6(4Z,7Z,10Z,13Z,16Z,19Z)/18:1(9Z)); catalysed by Cardiolipin synthase (CMP-forming) (Crls1)

Linked pathways:
Glycolysis via Dihydroxyacetone phosphate